1121114.32 (emmamglass/ProbioticsAndWomensHealth): Biotin metabolism
Organism: Blautia producta ATCC 27340 = DSM 2950
3 reactions and 4 genes.
The model file names no subsystems; reactions are grouped by the subsystem or pathway that their identifiers have in BiGG, VMH, KEGG or MetaCyc, so a group may be only a fragment of its pathway.
The model names genes by KEGG entries, such as bpro:PMF13cell1_02132. These are probably homologs, not this organism's own genes.

1. Biotin:CoA ligase (AMP-forming) (rxn00792_c), EC 6.2.1.11, 6.3.4.10, 6.3.4.11
   BIOT + ATP => Biotinyl-5-AMP + PPi  (cytosol)
   Genes: bpro:PMF13cell1_02132 or bpro:PMF13cell1_00572 or wci:WS105_0555

2. Biotinyl-5'-AMP:apo-[carboxylase] ligase (AMP-forming) (rxn06864_c), EC 6.3.4.10, 6.3.4.11, 6.3.4.15
   Apo-[carboxylase] + Biotinyl-5-AMP <=> Holo-[carboxylase] + AMP + 2 H+  (cytosol)
   Genes: bpro:PMF13cell1_02132 or bpro:PMF13cell1_00572 or wci:WS105_0555

3. Pimelyl-[Acyl-Carrier Protein] Methyl Ester Hydrolase (rxn16573_c), EC 3.1.1.85
   O-[S-(6-methoxycarbonylhexanoyl)pantetheine-4'-phosphoryl]-L-serine(1-) residue + H2O <=> 7-Hydroxy-7-oxoheptanoyl-[acyl-carrier protein] + Methanol  (cytosol)
   Genes: gme:Gmet_0843

Genes: bpro:PMF13cell1_02132, bpro:PMF13cell1_00572, wci:WS105_0555, gme:Gmet_0843